Transport, Outer Membrane Porin in an organism or community that the file does not name
Subsystem of SRR9222105.asm1 (Gibbons-Lab/2021_microbiome_course_data), a genome-scale metabolic model of an organism or community that the file does not name. It holds 44 reactions and 1 gene.
The model file names no subsystems; reactions are grouped by the subsystem or pathway that their identifiers have in BiGG, VMH, KEGG or MetaCyc, so a group may be only a fragment of its pathway.

1. N-Acetyl-D-glucosamine transport via diffusion (extracellular to periplasm) (ACGAtex)
   N-Acetyl-D-glucosamine [extracellular space] <=> N-Acetyl-D-glucosamine [periplasm]
   MetaNetX MNXR95252

2. N-acetylmuramate transport via diffusion (extracellular to periplasm) (ACMUMtex)
   N-Acetylmuramate [extracellular space] => N-Acetylmuramate [periplasm]
   MetaNetX MNXR95279

3. Adenine transport via diffusion (extracellular to periplasm) (ADEtex)
   Adenine [extracellular space] <=> Adenine [periplasm]
   MetaNetX MNXR95445

4. AEP transport via diffusion extracellular to periplasm (AEPtex)
   2-Aminoethylphosphonate [extracellular space] <=> 2-Aminoethylphosphonate [periplasm]
   MetaNetX MNXR95499

5. GlcNAc-anhMurNAc transport via diffusion (extracellular to periplasm) (ANHGMtex)
   N-Acetyl-D-glucosamine(anhydrous)N-Acetylmuramic acid [extracellular space] <=> N-Acetyl-D-glucosamine(anhydrous)N-Acetylmuramic acid [periplasm]
   MetaNetX MNXR95839

6. Arbutin transport via diffusion (extracellular to periplasm) (ARBTtex)
   Arbutin [extracellular space] => Arbutin [periplasm]
   Rhea 35023, 35024; MetaNetX MNXR95933

7. L-arginine transport via diffusion (extracellular to periplasm) (ARGtex)
   L-Arginine [extracellular space] <=> L-Arginine [periplasm]
   Rhea 32143, 32144; MetaNetX MNXR95951

8. L-asparagine transport via diffusion (extracellular to periplasm) (ASNtex)
   L-Asparagine [extracellular space] <=> L-Asparagine [periplasm]
   MetaNetX MNXR96069

9. Cadmium (Cd+2) transport via diffusion (extracellular to periplasm) (CD2tex)
   Cadmium [extracellular space] <=> Cadmium [periplasm]
   Rhea 28707, 28708; MetaNetX MNXR96499

10. Choline transport via diffusion (extracellular to periplasm) (CHLtex)
   Choline [extracellular space] <=> Choline [periplasm]
   Rhea 32751, 32752; MetaNetX MNXR96693

11. Chitobiose transport via diffusion (extracellular to periplasm) (CHTBStex)
   N,N'-diacetylchitobiose [extracellular space] <=> N,N'-diacetylchitobiose [periplasm]
   MetaNetX MNXR138171

12. CO2 transport via diffusion (extracellular to periplasm) (CO2tex)
   CO2 [extracellular space] <=> CO2 [periplasm]
   Genes: none (spontaneous)
   MetaNetX MNXR96810

13. Iron (II) transport via diffusion (extracellular to periplasm) (FE2tex)
   Fe2+ [extracellular space] <=> Fe2+ [periplasm]
   Genes: k141_30_402
   Rhea 28486, 28487; MetaNetX MNXR99505

14. D-fructose transport via diffusion (extracellular to periplasm) (FRUtex)
   D-Fructose [extracellular space] <=> D-Fructose [periplasm]
   MetaNetX MNXR99663

15. D Galactosamine transport transport via diffusion extracellular to periplasm (GALAMtex)
   D Galactosamine C6H13NO5 [extracellular space] <=> D Galactosamine C6H13NO5 [periplasm]
   MetaNetX MNXR99933

16. L-glutamine transport via diffusion (extracellular to periplasm) (GLNtex)
   L-Glutamine [extracellular space] <=> L-Glutamine [periplasm]
   MetaNetX MNXR100259

17. Glycine betaine transport via diffusion (extracellular to periplasm) (GLYBtex)
   Glycine betaine [extracellular space] <=> Glycine betaine [periplasm]
   Rhea 28943, 28944; MetaNetX MNXR100317

18. H2O transport via diffusion (extracellular to periplasm) (H2Otex)
   H2O [extracellular space] <=> H2O [periplasm]
   Genes: none (spontaneous)
   Rhea 29667, 29668; MetaNetX MNXR98641

19. L-alanyl-L-glutamate transport via diffusion (extracellular to periplasm) (LALALGLUtex)
   L-alanine-L-glutamate [extracellular space] <=> L-alanine-L-glutamate [periplasm]
   Rhea 35135, 35136; MetaNetX MNXR101005

20. L-lysine transport via diffusion (extracellular to periplasm) (LYStex)
   L-Lysine [extracellular space] <=> L-Lysine [periplasm]
   MetaNetX MNXR101269

21. D-methionine transport via diffusion (extracellular to periplasm) (METDtex)
   D-Methionine [extracellular space] <=> D-Methionine [periplasm]
   Rhea 34911, 34912; MetaNetX MNXR101473

22. L-methionine transport via diffusion (extracellular to periplasm) (METtex)
   L-Methionine [extracellular space] <=> L-Methionine [periplasm]
   MetaNetX MNXR101493

23. Magnesium (Mg+2) transport via diffusion (extracellular to periplasm) (MG2tex)
   Magnesium [extracellular space] <=> Magnesium [periplasm]
   Rhea 29827, 29828; MetaNetX MNXR101507

24. Nitrious oxide transport via diffusion (extracellular to periplasm) (N2Otex)
   Nitrous oxide [extracellular space] <=> Nitrous oxide [periplasm]
   MetaNetX MNXR101797

25. Ammonia transport via diffusion (extracellular to periplasm) (NH4tex)
   Ammonium [extracellular space] <=> Ammonium [periplasm]
   Genes: none (spontaneous)
   Rhea 28747, 28748; MetaNetX MNXR101950

26. Nickel transport via diffusion (extracellular to periplasm) (NI2tex)
   Nickel [extracellular space] <=> Nickel [periplasm]
   Rhea 29831, 29832; MetaNetX MNXR101958

27. Oxygen transport via diffusion (extracellular to periplasm) (O2tex)
   O2 [extracellular space] <=> O2 [periplasm]
   Genes: none (spontaneous)
   MetaNetX MNXR102090

28. Ornithine transport via diffusion (extracellular to periplasm) (ORNtex)
   Ornithine [extracellular space] <=> Ornithine [periplasm]
   MetaNetX MNXR102223

29. Phenethylacetaldehyde transport via diffusion (extracellular to periplasm) (PACALDtex)
   Phenylacetaldehyde [extracellular space] <=> Phenylacetaldehyde [periplasm]
   MetaNetX MNXR102312

30. Phenethylamine transport via diffusion (extracellular to periplasm) (PEAMNtex)
   Phenethylamine [extracellular space] <=> Phenethylamine [periplasm]
   Rhea 29743, 29744; MetaNetX MNXR102462

31. L-Prolinylglycine transport via diffusion (extracellular to periplasm) (PROGLYtex)
   L-Prolinylglycine [extracellular space] <=> L-Prolinylglycine [periplasm]
   MetaNetX MNXR103191

32. Putrescine transport via diffusion (extracellular to periplasm) (PTRCtex)
   Putrescine [extracellular space] <=> Putrescine [periplasm]
   MetaNetX MNXR103339

33. Ribose transport via diffusion (extracellular to periplasm) (RIBtex)
   D-Ribose [extracellular space] <=> D-Ribose [periplasm]
   MetaNetX MNXR104036

34. Selenate transport via diffusion (extracellular to periplasm) (SELtex)
   Selenate [extracellular space] <=> Selenate [periplasm]
   Rhea 34887, 34888; MetaNetX MNXR104327

35. L-serine transport via diffusion (extracellular to periplasm) (SERtex)
   L-Serine [extracellular space] <=> L-Serine [periplasm]
   Rhea 35031, 35032; MetaNetX MNXR104354

36. Sulfite transport via diffusion (extracellular to periplasm) (SO3tex)
   Sulfite [extracellular space] <=> Sulfite [periplasm]
   MetaNetX MNXR104460

37. Sucrose transport transport via diffusion (extracellular to periplasm) (SUCRtex)
   Sucrose [extracellular space] <=> Sucrose [periplasm]
   MetaNetX MNXR104641

38. D Tagatose transport via diffusion extracellular to periplasm (TAGtex)
   D-Tagatose [extracellular space] <=> D-Tagatose [periplasm]
   MetaNetX MNXR104707

39. Tetrathionate transport via diffusion extracellular to periplasm (TETtex)
   Tetrathionate [extracellular space] <=> Tetrathionate [periplasm]
   MetaNetX MNXR104796

40. L-threonine transport via diffusion (extracellular to periplasm) (THRtex)
   L-Threonine [extracellular space] <=> L-Threonine [periplasm]
   Rhea 35019, 35020; MetaNetX MNXR104852

41. Trehalose transport via diffusion (extracellular to periplasm) (TREtex)
   Trehalose [extracellular space] <=> Trehalose [periplasm]
   Rhea 17629, 17630; MetaNetX MNXR104933

42. Urea transport via diffusion (extracellular to periplasm) (UREAtex)
   Urea [extracellular space] <=> Urea [periplasm]
   Rhea 32799, 32800; MetaNetX MNXR105156

43. L-valine transport via diffusion (extracellular to periplasm) (VALtex)
   L-Valine [extracellular space] <=> L-Valine [periplasm]
   Rhea 29703, 29704; MetaNetX MNXR105190

44. Xanthine transport via diffusion (extracellular to periplasm) (XANtex)
   Xanthine [extracellular space] <=> Xanthine [periplasm]
   MetaNetX MNXR105226